MetaCyc:traumatin and (Z)-3-hexen-1-yl acetate biosynthesis in an organism or community that the file does not name
Subsystem of Model Exported from COBRA Toolbox (emilpaulitz/PCM), a genome-scale metabolic model of an organism or community that the file does not name. It holds 3 reactions and 3 genes.

1. 13-lipoperoxidase (LOX_h_EXP_1), EC 1.13.11.12
   O2, oxygen [chloroplast] + [FA0101] FA 18:3(9Z,12Z,15Z) [chloroplastMembrane] -> [FA0200] FA 18:3;O2 [(9Z,11E,15Z)-(13S)-Hydroperoxyoctadeca-9,11,15-trienoate] [chloroplastMembrane]
   Genes: ATws_4_1G60580

2. 13-lipoperoxidase (LOX_h_EXP_2), EC 1.13.11.12
   O2, oxygen [chloroplast] + [FA0101] FA 18:3(9Z,12Z,15Z) [chloroplastMembrane] -> [FA0200] FA 18:3;O2 [(9Z,11E,15Z)-(13S)-Hydroperoxyoctadeca-9,11,15-trienoate] [chloroplastMembrane]
   Genes: ATws_4_1G65320

3. 13-lipoperoxidase (LOX_h_EXP_3), EC 1.13.11.12
   O2, oxygen [chloroplast] + [FA0101] FA 18:3(9Z,12Z,15Z) [chloroplastMembrane] -> [FA0200] FA 18:3;O2 [(9Z,11E,15Z)-(13S)-Hydroperoxyoctadeca-9,11,15-trienoate] [chloroplastMembrane]
   Genes: ATws_4_3G41050